Organism: Homo sapiens
Category: Metabolic

## Reactions and transport
1. NADH + Dihydroxyacetone phosphate + Hydrogen Ion => NAD + Glycerol 3-phosphate; catalysed by Glycerol-3-phosphate dehydrogenase [NAD(+)], cytoplasmic (GPD1)
2. Pentadecanoyl-CoA + Glycerol 3-phosphate => Coenzyme A + LPA(15:0/0:0); catalysed by Glycerol-3-phosphate acyltransferase 1, mitochondrial (GPAM)
3. LPA(15:0/0:0) + Tetradecanoyl-CoA => Coenzyme A + PA(15:0/14:0); catalysed by 1-acyl-sn-glycerol-3-phosphate acyltransferase alpha (AGPAT1)
4. Water + PA(15:0/14:0) => DG(15:0/14:0/0:0) + Phosphate; catalysed by Phosphatidate phosphatase LPIN1 (LPIN1)
5. Palmityl-CoA + DG(15:0/14:0/0:0) => Coenzyme A + TG(15:0/14:0/16:0); catalysed by Diacylglycerol O-acyltransferase 1 (DGAT1)

## Linked pathways
Glycolysis via Dihydroxyacetone phosphate

## Proteins
Glycerol-3-phosphate acyltransferase 1, mitochondrial (GPAM, Q9HCL2); Glycerol-3-phosphate dehydrogenase [NAD(+)], cytoplasmic (GPD1, P21695); 1-acyl-sn-glycerol-3-phosphate acyltransferase alpha (AGPAT1, Q99943); Diacylglycerol O-acyltransferase 1 (DGAT1, O75907); Phosphatidate phosphatase LPIN1 (LPIN1, Q14693)

## Metabolites
Coenzyme A; DG(15:0/14:0/0:0); Dihydroxyacetone phosphate; Glycerol 3-phosphate; Hydrogen Ion; LPA(15:0/0:0); NAD; NADH; PA(15:0/14:0); Palmityl-CoA; Pentadecanoyl-CoA; Phosphate; TG(15:0/14:0/16:0); Tetradecanoyl-CoA; Water

## Description
A triglyceride (TG, triacylglycerol, TAG, or triacylglyceride) is an ester derived from glycerol and three fatty acids. Triglycerides are the main constituents of body fat in humans and other animals, as well as vegetable fat. They are also present in the blood to enable the bidirectional transference of adipose fat and blood glucose from the liver, and are a major component of human skin oils. (Wikipedia) De novo biosynthesis of triglycerides is also known as the phosphatidic acid pathway, and it is mainly associated with the liver and adipose tissue. All membrane-localized enzymes are coloured dark green in the image. First, dihydroxyacetone phosphate (or glycerone phosphate) from glycolysis is used by the cytosolic enzyme glycerol-3-phosphate dehydrogenase [NAD(+)] to synthesize sn-glycerol 3-phosphate. Second, the mitochondrial outer membrane enzyme glycerol-3-phosphate acyltransferase esterifies an acyl-group to the sn-1 position of sn-glycerol 3-phosphate to form 1-acyl-sn-glycerol 3-phosphate (lysophosphatidic acid or LPA). The next three steps are localized to the endoplasmic reticulum membrane. The enzyme 1-acyl-sn-glycerol-3-phosphate acyltransferase converts LPA into phosphatidic acid (1,2-diacyl-sn-glycerol 3-phosphate) by esterifying an acyl-group to the sn-2 position of the glycerol backbone. Next, magnesium-dependent phosphatidate phosphatase catalyzes the conversion of phosphatidic acid into diacylglycerol. Last, the enzyme diacylglycerol O-acyltransferase synthesizes triacylglycerol from diacylglycerol and a fatty acyl-CoA.

## References
PMID 18238778, PMID 21873652, PMID 16214399, PMID 8944226, PMID 24549054, PMID 7772607, PMID 14702039, PMID 17974005

Pathway: De Novo Triacylglycerol Biosynthesis TG(15:0/14:0/16:0) (SMP0016924, PW017799)